iSyp821 (desmondlun/MOST): Cell Envelope Biosynthesis
Organism: an organism or community that the file does not name
9 reactions and 8 genes.

1. D-glycero-D-manno-heptose 7-phosphate kinase (GM7K)
   ATP + D-Glycero-D-manno-heptose7-phosphate => ADP + D-Glycero-D-manno-heptose1-7-bisphosphate  (cytosol)

2. D-glycero-D-manno-heptose 1,7-bisphosphate phosphatase (GMHBP)
   H2O + D-Glycero-D-manno-heptose1-7-bisphosphate => Phosphate + H+ + D-Glycero-D-manno-heptose1-phosphate  (cytosol)
   Genes: A1903

3. D-glycero-D-manno-hepose 1-phosphate adenyltransferase (GM1A)
   ATP + D-Glycero-D-manno-heptose1-phosphate <=> Diphosphate + ADP-D-glycero-D-manno-heptose  (cytosol)
   Genes: A2034

4. UDP-2,3-bis(3-hydroxytetradecanoyl)-beta-D-glucosamine:2,3-bis-(3- (LPADSS), EC 2.4.1.182
   UDP-2,3-bis(3-hydroxytetradecanoyl)glucosamine + 2,3-Bis(3-hydroxytetradecanoyl)-beta-D-glucosaminyl 1-phosphate => H+ + UDP + Lipid A Disaccharide  (cytosol)
   Genes: A0068 or A0368

5. UDP-N-acetyl-D-glucosamine 2-epimerase (UAG2E1)
   H2O + UDP-N-acetyl-D-glucosamine => H+ + UDP + N-Acetyl-D-mannosamine  (cytosol)
   Genes: A1214

6. UDP-N-acetyl-D-glucosamine 2-epimerase (UAG2E2)
   UDP-N-acetyl-D-glucosamine => UDP-N-acetyl-D-mannosamine  (cytosol)
   Genes: A1214

7. UDP-N-acetylmuramoyl-L-alanyl-D-glutamyl-meso-2,6- (UGMDDS), EC 6.3.2.10
   ATP + D-Alanyl-D-alanine + UDP-N-acetylmuramoyl-L-alanyl-D-gamma-glutamyl-meso-2,6-diaminopimelate => ADP + Phosphate + H+ + UDP-N-acetylmuramoyl-L-alanyl-D-glutamyl-meso-2,6-diaminopimeloyl-D-alanyl-D-alanine  (cytosol)
   Genes: A2693

8. UDP-3-O-acetylglucosamine deacetylase (UHGADA), EC 3.5.1.108
   H2O + UDP-3-O-(3-hydroxytetradecanoyl)-N-acetylglucosamine => Acetate + UDP-3-O-(3-hydroxytetradecanoyl)-D-glucosamine  (cytosol)
   Genes: A0319

9. Cellulose synthase (CELLSYN)
   UDPglucose => Cellulose + H+ + UDP  (cytosol)
   Genes: A2118